Pathway: RNA degradation - Mycoplasmoides gallisepticum NY01_2001.047-5-1P
KEGG pathway mgt03018
Organism: Mycoplasmoides gallisepticum NY01_2001.047-5-1P (Prokaryotes > Bacteria > Mycoplasmatota > Mycoplasmoides)
Genes are placed on KEGG's reference pathway by orthology. The organism may not use every step.
Class: Genetic Information Processing > Folding, sorting and degradation

[Genes]
  pfkA (HFMG01NYA_3654): 6-phosphofructokinase [K00850; EC 2.7.1.11]
  eno (HFMG01NYA_3880): Enolase [K01689; EC 4.2.1.11]
  dnaK (HFMG01NYA_4185): molecular chaperone DnaK [K04043]
  groEL (HFMG01NYA_3639): chaperonin GroEL [K04077; EC 5.6.1.7]
  rnr (HFMG01NYA_3528): ribonuclease R [K12573; EC 3.1.13.1]
  cvfA (HFMG01NYA_3618): ribonucrease Y [K18682; EC 3.1.-.-]
